One subsystem of B_wexlerae (DriesClose/Validation-PaRMMoSaHN), a genome-scale metabolic model of an organism or community that the file does not name: 5 reactions and 4 genes.

- H2O + Melitose → D-Fructose + Melibiose in the cytosol. Raffinose fructohydrolase (EC 3.2.1.26), encoded by KMAKEL_07790 or KMAKEL_10660 or KMAKEL_11185 or KMAKEL_13930.
- H2O + Stachyose → D-Fructose + Manninotriose in the cytosol. Stachyose fructohydrolase (EC 3.2.1.26), encoded by KMAKEL_07790 or KMAKEL_10660 or KMAKEL_11185 or KMAKEL_13930.
- H2O + 6-Phosphosucrose → D-glucose-6-phosphate + D-Fructose in the cytosol. Sucrose 6-phosphate fructohydrolase (EC 3.2.1.26), encoded by KMAKEL_07790 or KMAKEL_10660 or KMAKEL_11185 or KMAKEL_13930.
- H2O + Sucrose → ALPHA-D-GLUCOSE + FRUCTOSE in the cytosol. sucrose alpha-glucohydrolase (EC 3.2.1.26, 3.2.1.48), encoded by KMAKEL_07790 or KMAKEL_10660 or KMAKEL_11185 or KMAKEL_13930.
- H2O + 6-Phosphosucrose → FRUCTOSE + 6-O-phosphonato-alpha-D-glucopyranose in the cytosol. R06102 (EC 3.2.1.26), encoded by KMAKEL_07790 or KMAKEL_10660 or KMAKEL_11185 or KMAKEL_13930.

Genes: KMAKEL_07790, KMAKEL_10660, KMAKEL_11185, KMAKEL_13930

Subsystem: inulin degradation